One subsystem of genericHuman2 (SysBioChalmers/LiverCellMetabolismSimulation), a genome-scale metabolic model of Homo sapiens: 25 reactions and 1 gene.

- 1827 ATP + 13 glycyl-tRNA(gly) + 2436 H2O + 63 L-alanyl-tRNA(ala) + 27 L-arginyl-tRNA(arg) + 17 L-asparaginyl-tRNA(asn) + 36 L-aspartyl-tRNA(asp) + 35 L-cysteinyl-tRNA(cys) + 20 L-glutaminyl-tRNA(gln) + 62 L-glutamyl-tRNA(glu) + 16 L-histidyl-tRNA(his) + 9 L-isoleucyl-tRNA(ile) + 64 L-leucyl-tRNA(leu) + 60 L-lysyl-tRNA(lys) + 7 L-methionyl-tRNA(met) + 35 L-phenylalanyl-tRNA(phe) + 24 L-prolyl-tRNA(pro) + 28 L-seryl-tRNA(ser) + 29 L-threonyl-tRNA(thr) + 2 L-tryptophanyl-tRNA(trp) + 19 L-tyrosyl-tRNA(tyr) + 43 L-valyl-tRNA(val) -> 1827 ADP + albumin + 1827 Pi + 63 tRNA(ala) + 27 tRNA(arg) + 17 tRNA(asn) + 36 tRNA(asp) + 35 tRNA(cys) + 20 tRNA(gln) + 62 tRNA(glu) + 13 tRNA(gly) + 16 tRNA(his) + 9 tRNA(ile) + 64 tRNA(leu) + 60 tRNA(lys) + 7 tRNA(met) + 35 tRNA(phe) + 24 tRNA(pro) + 28 tRNA(ser) + 29 tRNA(thr) + 2 tRNA(trp) + 19 tRNA(tyr) + 43 tRNA(val) in the cytosol. HMR_5151, no gene assigned. Closed in the default model.
- 1269 ATP + 16 glycyl-tRNA(gly) + 1692 H2O + 34 L-alanyl-tRNA(ala) + 16 L-arginyl-tRNA(arg) + 19 L-asparaginyl-tRNA(asn) + 25 L-aspartyl-tRNA(asp) + 3 L-cysteinyl-tRNA(cys) + 17 L-glutaminyl-tRNA(gln) + 29 L-glutamyl-tRNA(glu) + 9 L-histidyl-tRNA(his) + 20 L-isoleucyl-tRNA(ile) + 59 L-leucyl-tRNA(leu) + 26 L-lysyl-tRNA(lys) + 14 L-methionyl-tRNA(met) + 25 L-phenylalanyl-tRNA(phe) + 16 L-prolyl-tRNA(pro) + 30 L-seryl-tRNA(ser) + 29 L-threonyl-tRNA(thr) + 3 L-tryptophanyl-tRNA(trp) + 9 L-tyrosyl-tRNA(tyr) + 24 L-valyl-tRNA(val) -> 1269 ADP + antichymotrypsin + 1269 Pi + 34 tRNA(ala) + 16 tRNA(arg) + 19 tRNA(asn) + 25 tRNA(asp) + 3 tRNA(cys) + 17 tRNA(gln) + 29 tRNA(glu) + 16 tRNA(gly) + 9 tRNA(his) + 20 tRNA(ile) + 59 tRNA(leu) + 26 tRNA(lys) + 14 tRNA(met) + 25 tRNA(phe) + 16 tRNA(pro) + 30 tRNA(ser) + 29 tRNA(thr) + 3 tRNA(trp) + 9 tRNA(tyr) + 24 tRNA(val) in the cytosol. HMR_5152, no gene assigned.
- 1254 ATP + 24 glycyl-tRNA(gly) + 1672 H2O + 26 L-alanyl-tRNA(ala) + 7 L-arginyl-tRNA(arg) + 19 L-asparaginyl-tRNA(asn) + 24 L-aspartyl-tRNA(asp) + 3 L-cysteinyl-tRNA(cys) + 18 L-glutaminyl-tRNA(gln) + 32 L-glutamyl-tRNA(glu) + 13 L-histidyl-tRNA(his) + 20 L-isoleucyl-tRNA(ile) + 51 L-leucyl-tRNA(leu) + 34 L-lysyl-tRNA(lys) + 10 L-methionyl-tRNA(met) + 27 L-phenylalanyl-tRNA(phe) + 19 L-prolyl-tRNA(pro) + 25 L-seryl-tRNA(ser) + 30 L-threonyl-tRNA(thr) + 3 L-tryptophanyl-tRNA(trp) + 6 L-tyrosyl-tRNA(tyr) + 27 L-valyl-tRNA(val) -> 1254 ADP + antitrypsin + 1254 Pi + 26 tRNA(ala) + 7 tRNA(arg) + 19 tRNA(asn) + 24 tRNA(asp) + 3 tRNA(cys) + 18 tRNA(gln) + 32 tRNA(glu) + 24 tRNA(gly) + 13 tRNA(his) + 20 tRNA(ile) + 51 tRNA(leu) + 34 tRNA(lys) + 10 tRNA(met) + 27 tRNA(phe) + 19 tRNA(pro) + 25 tRNA(ser) + 30 tRNA(thr) + 3 tRNA(trp) + 6 tRNA(tyr) + 27 tRNA(val) in the cytosol. HMR_5153, no gene assigned.
- 13683 ATP + 207 glycyl-tRNA(gly) + 18244 H2O + 275 L-alanyl-tRNA(ala) + 150 L-arginyl-tRNA(arg) + 247 L-asparaginyl-tRNA(asn) + 233 L-aspartyl-tRNA(asp) + 25 L-cysteinyl-tRNA(cys) + 230 L-glutaminyl-tRNA(gln) + 298 L-glutamyl-tRNA(glu) + 115 L-histidyl-tRNA(his) + 285 L-isoleucyl-tRNA(ile) + 533 L-leucyl-tRNA(leu) + 357 L-lysyl-tRNA(lys) + 79 L-methionyl-tRNA(met) + 224 L-phenylalanyl-tRNA(phe) + 171 L-prolyl-tRNA(pro) + 392 L-seryl-tRNA(ser) + 300 L-threonyl-tRNA(thr) + 37 L-tryptophanyl-tRNA(trp) + 151 L-tyrosyl-tRNA(tyr) + 252 L-valyl-tRNA(val) -> 13683 ADP + apoB100 + 13683 Pi + 275 tRNA(ala) + 150 tRNA(arg) + 247 tRNA(asn) + 233 tRNA(asp) + 25 tRNA(cys) + 230 tRNA(gln) + 298 tRNA(glu) + 207 tRNA(gly) + 115 tRNA(his) + 285 tRNA(ile) + 533 tRNA(leu) + 357 tRNA(lys) + 79 tRNA(met) + 224 tRNA(phe) + 171 tRNA(pro) + 392 tRNA(ser) + 300 tRNA(thr) + 37 tRNA(trp) + 151 tRNA(tyr) + 252 tRNA(val) in the cytosol. HMR_5154, no gene assigned.
- 372 ATP + 6 glycyl-tRNA(gly) + 496 H2O + 11 L-alanyl-tRNA(ala) + 9 L-arginyl-tRNA(arg) + L-asparaginyl-tRNA(asn) + 8 L-aspartyl-tRNA(asp) + 2 L-cysteinyl-tRNA(cys) + 7 L-glutaminyl-tRNA(gln) + 5 L-glutamyl-tRNA(glu) + L-histidyl-tRNA(his) + 4 L-isoleucyl-tRNA(ile) + 20 L-leucyl-tRNA(leu) + 4 L-lysyl-tRNA(lys) + 5 L-methionyl-tRNA(met) + 3 L-phenylalanyl-tRNA(phe) + 9 L-prolyl-tRNA(pro) + 8 L-seryl-tRNA(ser) + 6 L-threonyl-tRNA(thr) + 4 L-tyrosyl-tRNA(tyr) + 11 L-valyl-tRNA(val) -> 372 ADP + apo-[ACP] + 372 Pi + 11 tRNA(ala) + 9 tRNA(arg) + tRNA(asn) + 8 tRNA(asp) + 2 tRNA(cys) + 7 tRNA(gln) + 5 tRNA(glu) + 6 tRNA(gly) + tRNA(his) + 4 tRNA(ile) + 20 tRNA(leu) + 4 tRNA(lys) + 5 tRNA(met) + 3 tRNA(phe) + 9 tRNA(pro) + 8 tRNA(ser) + 6 tRNA(thr) + 4 tRNA(tyr) + 11 tRNA(val) in the cytosol. HMR_5155, no gene assigned.
- 261 ATP + 3 glycyl-tRNA(gly) + 348 H2O + 3 L-alanyl-tRNA(ala) + L-arginyl-tRNA(arg) + L-asparaginyl-tRNA(asn) + 13 L-aspartyl-tRNA(asp) + L-cysteinyl-tRNA(cys) + 3 L-glutaminyl-tRNA(gln) + 9 L-glutamyl-tRNA(glu) + L-histidyl-tRNA(his) + 8 L-isoleucyl-tRNA(ile) + 10 L-leucyl-tRNA(leu) + 7 L-lysyl-tRNA(lys) + 5 L-methionyl-tRNA(met) + 3 L-phenylalanyl-tRNA(phe) + 5 L-prolyl-tRNA(pro) + 3 L-seryl-tRNA(ser) + L-threonyl-tRNA(thr) + 4 L-tyrosyl-tRNA(tyr) + 6 L-valyl-tRNA(val) -> 261 ADP + mitoApo-[ACP] + 261 Pi + 3 tRNA(ala) + tRNA(arg) + tRNA(asn) + 13 tRNA(asp) + tRNA(cys) + 3 tRNA(gln) + 9 tRNA(glu) + 3 tRNA(gly) + tRNA(his) + 8 tRNA(ile) + 10 tRNA(leu) + 7 tRNA(lys) + 5 tRNA(met) + 3 tRNA(phe) + 5 tRNA(pro) + 3 tRNA(ser) + tRNA(thr) + 4 tRNA(tyr) + 6 tRNA(val) in the cytosol. HMR_5156, no gene assigned.
- 249 ATP + 3 glycyl-tRNA(gly) + 332 H2O + 5 L-alanyl-tRNA(ala) + 4 L-arginyl-tRNA(arg) + L-asparaginyl-tRNA(asn) + 4 L-aspartyl-tRNA(asp) + 3 L-glutaminyl-tRNA(gln) + 8 L-glutamyl-tRNA(glu) + 4 L-isoleucyl-tRNA(ile) + 12 L-leucyl-tRNA(leu) + 9 L-lysyl-tRNA(lys) + 2 L-methionyl-tRNA(met) + 4 L-phenylalanyl-tRNA(phe) + 4 L-prolyl-tRNA(pro) + 9 L-seryl-tRNA(ser) + 3 L-threonyl-tRNA(thr) + L-tryptophanyl-tRNA(trp) + 7 L-valyl-tRNA(val) -> 249 ADP + apoC1 + 249 Pi + 5 tRNA(ala) + 4 tRNA(arg) + tRNA(asn) + 4 tRNA(asp) + 3 tRNA(gln) + 8 tRNA(glu) + 3 tRNA(gly) + 4 tRNA(ile) + 12 tRNA(leu) + 9 tRNA(lys) + 2 tRNA(met) + 4 tRNA(phe) + 4 tRNA(pro) + 9 tRNA(ser) + 3 tRNA(thr) + tRNA(trp) + 7 tRNA(val) in the cytosol. HMR_5157, no gene assigned.
- 303 ATP + 5 glycyl-tRNA(gly) + 404 H2O + 7 L-alanyl-tRNA(ala) + 2 L-arginyl-tRNA(arg) + L-asparaginyl-tRNA(asn) + 4 L-aspartyl-tRNA(asp) + 8 L-glutaminyl-tRNA(gln) + 8 L-glutamyl-tRNA(glu) + L-isoleucyl-tRNA(ile) + 15 L-leucyl-tRNA(leu) + 6 L-lysyl-tRNA(lys) + 3 L-methionyl-tRNA(met) + 4 L-phenylalanyl-tRNA(phe) + 5 L-prolyl-tRNA(pro) + 9 L-seryl-tRNA(ser) + 10 L-threonyl-tRNA(thr) + L-tryptophanyl-tRNA(trp) + 5 L-tyrosyl-tRNA(tyr) + 7 L-valyl-tRNA(val) -> 303 ADP + apoC2 + 303 Pi + 7 tRNA(ala) + 2 tRNA(arg) + tRNA(asn) + 4 tRNA(asp) + 8 tRNA(gln) + 8 tRNA(glu) + 5 tRNA(gly) + tRNA(ile) + 15 tRNA(leu) + 6 tRNA(lys) + 3 tRNA(met) + 4 tRNA(phe) + 5 tRNA(pro) + 9 tRNA(ser) + 10 tRNA(thr) + tRNA(trp) + 5 tRNA(tyr) + 7 tRNA(val) in the cytosol. HMR_5158, no gene assigned.
- 297 ATP + 3 glycyl-tRNA(gly) + 396 H2O + 15 L-alanyl-tRNA(ala) + 4 L-arginyl-tRNA(arg) + 7 L-aspartyl-tRNA(asp) + 6 L-glutaminyl-tRNA(gln) + 5 L-glutamyl-tRNA(glu) + L-histidyl-tRNA(his) + 11 L-leucyl-tRNA(leu) + 6 L-lysyl-tRNA(lys) + 3 L-methionyl-tRNA(met) + 4 L-phenylalanyl-tRNA(phe) + 3 L-prolyl-tRNA(pro) + 12 L-seryl-tRNA(ser) + 5 L-threonyl-tRNA(thr) + 3 L-tryptophanyl-tRNA(trp) + 2 L-tyrosyl-tRNA(tyr) + 9 L-valyl-tRNA(val) -> 297 ADP + apoC3 + 297 Pi + 15 tRNA(ala) + 4 tRNA(arg) + 7 tRNA(asp) + 6 tRNA(gln) + 5 tRNA(glu) + 3 tRNA(gly) + tRNA(his) + 11 tRNA(leu) + 6 tRNA(lys) + 3 tRNA(met) + 4 tRNA(phe) + 3 tRNA(pro) + 12 tRNA(ser) + 5 tRNA(thr) + 3 tRNA(trp) + 2 tRNA(tyr) + 9 tRNA(val) in the cytosol. HMR_5159, no gene assigned.
- 8022 ATP + 262 glycyl-tRNA(gly) + 10696 H2O + 134 L-alanyl-tRNA(ala) + 134 L-arginyl-tRNA(arg) + 138 L-asparaginyl-tRNA(asn) + 176 L-aspartyl-tRNA(asp) + 48 L-cysteinyl-tRNA(cys) + 110 L-glutaminyl-tRNA(gln) + 186 L-glutamyl-tRNA(glu) + 62 L-histidyl-tRNA(his) + 104 L-isoleucyl-tRNA(ile) + 166 L-leucyl-tRNA(leu) + 154 L-lysyl-tRNA(lys) + 48 L-methionyl-tRNA(met) + 98 L-phenylalanyl-tRNA(phe) + 114 L-prolyl-tRNA(pro) + 278 L-seryl-tRNA(ser) + 182 L-threonyl-tRNA(thr) + 60 L-tryptophanyl-tRNA(trp) + 98 L-tyrosyl-tRNA(tyr) + 122 L-valyl-tRNA(val) -> 8022 ADP + fibrinogen + 8022 Pi + 134 tRNA(ala) + 134 tRNA(arg) + 138 tRNA(asn) + 176 tRNA(asp) + 48 tRNA(cys) + 110 tRNA(gln) + 186 tRNA(glu) + 262 tRNA(gly) + 62 tRNA(his) + 104 tRNA(ile) + 166 tRNA(leu) + 154 tRNA(lys) + 48 tRNA(met) + 98 tRNA(phe) + 114 tRNA(pro) + 278 tRNA(ser) + 182 tRNA(thr) + 60 tRNA(trp) + 98 tRNA(tyr) + 122 tRNA(val) in the cytosol. HMR_5160, no gene assigned.
- 1218 ATP + 31 glycyl-tRNA(gly) + 1624 H2O + 30 L-alanyl-tRNA(ala) + 9 L-arginyl-tRNA(arg) + 21 L-asparaginyl-tRNA(asn) + 25 L-aspartyl-tRNA(asp) + 12 L-cysteinyl-tRNA(cys) + 17 L-glutaminyl-tRNA(gln) + 25 L-glutamyl-tRNA(glu) + 13 L-histidyl-tRNA(his) + 18 L-isoleucyl-tRNA(ile) + 31 L-leucyl-tRNA(leu) + 35 L-lysyl-tRNA(lys) + 5 L-methionyl-tRNA(met) + 8 L-phenylalanyl-tRNA(phe) + 21 L-prolyl-tRNA(pro) + 18 L-seryl-tRNA(ser) + 22 L-threonyl-tRNA(thr) + 8 L-tryptophanyl-tRNA(trp) + 21 L-tyrosyl-tRNA(tyr) + 36 L-valyl-tRNA(val) -> 1218 ADP + haptoglobin + 1218 Pi + 30 tRNA(ala) + 9 tRNA(arg) + 21 tRNA(asn) + 25 tRNA(asp) + 12 tRNA(cys) + 17 tRNA(gln) + 25 tRNA(glu) + 31 tRNA(gly) + 13 tRNA(his) + 18 tRNA(ile) + 31 tRNA(leu) + 35 tRNA(lys) + 5 tRNA(met) + 8 tRNA(phe) + 21 tRNA(pro) + 18 tRNA(ser) + 22 tRNA(thr) + 8 tRNA(trp) + 21 tRNA(tyr) + 36 tRNA(val) in the cytosol. HMR_5161, no gene assigned.
- 2430 ATP + 62 glycyl-tRNA(gly) + 3240 H2O + 37 L-alanyl-tRNA(ala) + 42 L-arginyl-tRNA(arg) + 40 L-asparaginyl-tRNA(asn) + 36 L-aspartyl-tRNA(asp) + 48 L-cysteinyl-tRNA(cys) + 31 L-glutaminyl-tRNA(gln) + 56 L-glutamyl-tRNA(glu) + 24 L-histidyl-tRNA(his) + 22 L-isoleucyl-tRNA(ile) + 48 L-leucyl-tRNA(leu) + 49 L-lysyl-tRNA(lys) + 11 L-methionyl-tRNA(met) + 21 L-phenylalanyl-tRNA(phe) + 69 L-prolyl-tRNA(pro) + 56 L-seryl-tRNA(ser) + 61 L-threonyl-tRNA(thr) + 19 L-tryptophanyl-tRNA(trp) + 30 L-tyrosyl-tRNA(tyr) + 48 L-valyl-tRNA(val) -> 2430 ADP + 2430 Pi + plasminogen + 37 tRNA(ala) + 42 tRNA(arg) + 40 tRNA(asn) + 36 tRNA(asp) + 48 tRNA(cys) + 31 tRNA(gln) + 56 tRNA(glu) + 62 tRNA(gly) + 24 tRNA(his) + 22 tRNA(ile) + 48 tRNA(leu) + 49 tRNA(lys) + 11 tRNA(met) + 21 tRNA(phe) + 69 tRNA(pro) + 56 tRNA(ser) + 61 tRNA(thr) + 19 tRNA(trp) + 30 tRNA(tyr) + 48 tRNA(val) in the cytosol. HMR_5162, no gene assigned.
- 1866 ATP + 49 glycyl-tRNA(gly) + 2488 H2O + 42 L-alanyl-tRNA(ala) + 44 L-arginyl-tRNA(arg) + 25 L-asparaginyl-tRNA(asn) + 35 L-aspartyl-tRNA(asp) + 26 L-cysteinyl-tRNA(cys) + 26 L-glutaminyl-tRNA(gln) + 51 L-glutamyl-tRNA(glu) + 13 L-histidyl-tRNA(his) + 22 L-isoleucyl-tRNA(ile) + 51 L-leucyl-tRNA(leu) + 29 L-lysyl-tRNA(lys) + 9 L-methionyl-tRNA(met) + 21 L-phenylalanyl-tRNA(phe) + 33 L-prolyl-tRNA(pro) + 38 L-seryl-tRNA(ser) + 36 L-threonyl-tRNA(thr) + 14 L-tryptophanyl-tRNA(trp) + 21 L-tyrosyl-tRNA(tyr) + 37 L-valyl-tRNA(val) -> 1866 ADP + 1866 Pi + prothrombin + 42 tRNA(ala) + 44 tRNA(arg) + 25 tRNA(asn) + 35 tRNA(asp) + 26 tRNA(cys) + 26 tRNA(gln) + 51 tRNA(glu) + 49 tRNA(gly) + 13 tRNA(his) + 22 tRNA(ile) + 51 tRNA(leu) + 29 tRNA(lys) + 9 tRNA(met) + 21 tRNA(phe) + 33 tRNA(pro) + 38 tRNA(ser) + 36 tRNA(thr) + 14 tRNA(trp) + 21 tRNA(tyr) + 37 tRNA(val) in the cytosol. HMR_5163, no gene assigned.
- 2094 ATP + 52 glycyl-tRNA(gly) + 2792 H2O + 61 L-alanyl-tRNA(ala) + 27 L-arginyl-tRNA(arg) + 34 L-asparaginyl-tRNA(asn) + 45 L-aspartyl-tRNA(asp) + 40 L-cysteinyl-tRNA(cys) + 17 L-glutaminyl-tRNA(gln) + 42 L-glutamyl-tRNA(glu) + 19 L-histidyl-tRNA(his) + 15 L-isoleucyl-tRNA(ile) + 65 L-leucyl-tRNA(leu) + 58 L-lysyl-tRNA(lys) + 10 L-methionyl-tRNA(met) + 28 L-phenylalanyl-tRNA(phe) + 32 L-prolyl-tRNA(pro) + 41 L-seryl-tRNA(ser) + 30 L-threonyl-tRNA(thr) + 8 L-tryptophanyl-tRNA(trp) + 26 L-tyrosyl-tRNA(tyr) + 48 L-valyl-tRNA(val) -> m00186c + 2094 ADP + 2094 Pi + 61 tRNA(ala) + 27 tRNA(arg) + 34 tRNA(asn) + 45 tRNA(asp) + 40 tRNA(cys) + 17 tRNA(gln) + 42 tRNA(glu) + 52 tRNA(gly) + 19 tRNA(his) + 15 tRNA(ile) + 65 tRNA(leu) + 58 tRNA(lys) + 10 tRNA(met) + 28 tRNA(phe) + 32 tRNA(pro) + 41 tRNA(ser) + 30 tRNA(thr) + 8 tRNA(trp) + 26 tRNA(tyr) + 48 tRNA(val) in the cytosol. HMR_5164, no gene assigned.
- 951 ATP + 18 glycyl-tRNA(gly) + 1268 H2O + 39 L-alanyl-tRNA(ala) + 34 L-arginyl-tRNA(arg) + L-asparaginyl-tRNA(asn) + 11 L-aspartyl-tRNA(asp) + 2 L-cysteinyl-tRNA(cys) + 32 L-glutaminyl-tRNA(gln) + 40 L-glutamyl-tRNA(glu) + 2 L-histidyl-tRNA(his) + 2 L-isoleucyl-tRNA(ile) + 41 L-leucyl-tRNA(leu) + 13 L-lysyl-tRNA(lys) + 8 L-methionyl-tRNA(met) + 4 L-phenylalanyl-tRNA(phe) + 8 L-prolyl-tRNA(pro) + 14 L-seryl-tRNA(ser) + 12 L-threonyl-tRNA(thr) + 8 L-tryptophanyl-tRNA(trp) + 4 L-tyrosyl-tRNA(tyr) + 24 L-valyl-tRNA(val) -> 951 ADP + apoE + 951 Pi + 39 tRNA(ala) + 34 tRNA(arg) + tRNA(asn) + 11 tRNA(asp) + 2 tRNA(cys) + 32 tRNA(gln) + 40 tRNA(glu) + 18 tRNA(gly) + 2 tRNA(his) + 2 tRNA(ile) + 41 tRNA(leu) + 13 tRNA(lys) + 8 tRNA(met) + 4 tRNA(phe) + 8 tRNA(pro) + 14 tRNA(ser) + 12 tRNA(thr) + 8 tRNA(trp) + 4 tRNA(tyr) + 24 tRNA(val) in the cytosol. HMR_5165, no gene assigned.
- 801 ATP + 11 glycyl-tRNA(gly) + 1068 H2O + 23 L-alanyl-tRNA(ala) + 17 L-arginyl-tRNA(arg) + 5 L-asparaginyl-tRNA(asn) + 16 L-aspartyl-tRNA(asp) + 19 L-glutaminyl-tRNA(gln) + 30 L-glutamyl-tRNA(glu) + 6 L-histidyl-tRNA(his) + 41 L-leucyl-tRNA(leu) + 22 L-lysyl-tRNA(lys) + 4 L-methionyl-tRNA(met) + 8 L-phenylalanyl-tRNA(phe) + 10 L-prolyl-tRNA(pro) + 16 L-seryl-tRNA(ser) + 12 L-threonyl-tRNA(thr) + 5 L-tryptophanyl-tRNA(trp) + 7 L-tyrosyl-tRNA(tyr) + 15 L-valyl-tRNA(val) -> 801 ADP + apoA1 + 801 Pi + 23 tRNA(ala) + 17 tRNA(arg) + 5 tRNA(asn) + 16 tRNA(asp) + 19 tRNA(gln) + 30 tRNA(glu) + 11 tRNA(gly) + 6 tRNA(his) + 41 tRNA(leu) + 22 tRNA(lys) + 4 tRNA(met) + 8 tRNA(phe) + 10 tRNA(pro) + 16 tRNA(ser) + 12 tRNA(thr) + 5 tRNA(trp) + 7 tRNA(tyr) + 15 tRNA(val) in the cytosol. HMR_5166 (EC 3.4.24.19), encoded by BMP1.
- 315 ATP + 5 glycyl-tRNA(gly) + 420 H2O + 8 L-alanyl-tRNA(ala) + 3 L-asparaginyl-tRNA(asn) + 7 L-aspartyl-tRNA(asp) + 5 L-cysteinyl-tRNA(cys) + 5 L-glutaminyl-tRNA(gln) + 10 L-glutamyl-tRNA(glu) + L-histidyl-tRNA(his) + 4 L-isoleucyl-tRNA(ile) + 6 L-leucyl-tRNA(leu) + 12 L-lysyl-tRNA(lys) + 3 L-methionyl-tRNA(met) + 9 L-phenylalanyl-tRNA(phe) + 3 L-prolyl-tRNA(pro) + 7 L-seryl-tRNA(ser) + 4 L-threonyl-tRNA(thr) + L-tryptophanyl-tRNA(trp) + L-tyrosyl-tRNA(tyr) + 11 L-valyl-tRNA(val) -> 315 ADP + 315 Pi + thioredoxin + 8 tRNA(ala) + 3 tRNA(asn) + 7 tRNA(asp) + 5 tRNA(cys) + 5 tRNA(gln) + 10 tRNA(glu) + 5 tRNA(gly) + tRNA(his) + 4 tRNA(ile) + 6 tRNA(leu) + 12 tRNA(lys) + 3 tRNA(met) + 9 tRNA(phe) + 3 tRNA(pro) + 7 tRNA(ser) + 4 tRNA(thr) + tRNA(trp) + tRNA(tyr) + 11 tRNA(val) in the cytosol. HMR_5167, no gene assigned.
- 498 ATP + 10 glycyl-tRNA(gly) + 664 H2O + 11 L-alanyl-tRNA(ala) + 9 L-arginyl-tRNA(arg) + 4 L-asparaginyl-tRNA(asn) + 12 L-aspartyl-tRNA(asp) + 3 L-cysteinyl-tRNA(cys) + 10 L-glutaminyl-tRNA(gln) + 6 L-glutamyl-tRNA(glu) + 3 L-histidyl-tRNA(his) + 9 L-isoleucyl-tRNA(ile) + 15 L-leucyl-tRNA(leu) + 11 L-lysyl-tRNA(lys) + 4 L-methionyl-tRNA(met) + 6 L-phenylalanyl-tRNA(phe) + 12 L-prolyl-tRNA(pro) + 8 L-seryl-tRNA(ser) + 12 L-threonyl-tRNA(thr) + 2 L-tryptophanyl-tRNA(trp) + 2 L-tyrosyl-tRNA(tyr) + 17 L-valyl-tRNA(val) -> 498 ADP + mitothioredoxin + 498 Pi + 11 tRNA(ala) + 9 tRNA(arg) + 4 tRNA(asn) + 12 tRNA(asp) + 3 tRNA(cys) + 10 tRNA(gln) + 6 tRNA(glu) + 10 tRNA(gly) + 3 tRNA(his) + 9 tRNA(ile) + 15 tRNA(leu) + 11 tRNA(lys) + 4 tRNA(met) + 6 tRNA(phe) + 12 tRNA(pro) + 8 tRNA(ser) + 12 tRNA(thr) + 2 tRNA(trp) + 2 tRNA(tyr) + 17 tRNA(val) in the cytosol. HMR_5168, no gene assigned.
- 855 ATP + 21 glycyl-tRNA(gly) + 1140 H2O + 21 L-alanyl-tRNA(ala) + 20 L-arginyl-tRNA(arg) + 11 L-asparaginyl-tRNA(asn) + 10 L-aspartyl-tRNA(asp) + 5 L-cysteinyl-tRNA(cys) + 17 L-glutaminyl-tRNA(gln) + 22 L-glutamyl-tRNA(glu) + 6 L-histidyl-tRNA(his) + 10 L-isoleucyl-tRNA(ile) + 31 L-leucyl-tRNA(leu) + 19 L-lysyl-tRNA(lys) + 12 L-methionyl-tRNA(met) + 6 L-phenylalanyl-tRNA(phe) + 12 L-prolyl-tRNA(pro) + 20 L-seryl-tRNA(ser) + 12 L-threonyl-tRNA(thr) + 5 L-tryptophanyl-tRNA(trp) + 4 L-tyrosyl-tRNA(tyr) + 21 L-valyl-tRNA(val) -> 855 ADP + 855 Pi + STAR + 21 tRNA(ala) + 20 tRNA(arg) + 11 tRNA(asn) + 10 tRNA(asp) + 5 tRNA(cys) + 17 tRNA(gln) + 22 tRNA(glu) + 21 tRNA(gly) + 6 tRNA(his) + 10 tRNA(ile) + 31 tRNA(leu) + 19 tRNA(lys) + 12 tRNA(met) + 6 tRNA(phe) + 12 tRNA(pro) + 20 tRNA(ser) + 12 tRNA(thr) + 5 tRNA(trp) + 4 tRNA(tyr) + 21 tRNA(val) in the cytosol. HMR_5169, no gene assigned.
- 579 ATP + 13 glycyl-tRNA(gly) + 772 H2O + 10 L-alanyl-tRNA(ala) + 4 L-arginyl-tRNA(arg) + 3 L-asparaginyl-tRNA(asn) + 9 L-aspartyl-tRNA(asp) + 8 L-cysteinyl-tRNA(cys) + 4 L-glutaminyl-tRNA(gln) + 11 L-glutamyl-tRNA(glu) + 3 L-histidyl-tRNA(his) + 12 L-isoleucyl-tRNA(ile) + 28 L-leucyl-tRNA(leu) + 11 L-lysyl-tRNA(lys) + 4 L-methionyl-tRNA(met) + 5 L-phenylalanyl-tRNA(phe) + 19 L-prolyl-tRNA(pro) + 20 L-seryl-tRNA(ser) + 10 L-threonyl-tRNA(thr) + 3 L-tryptophanyl-tRNA(trp) + 4 L-tyrosyl-tRNA(tyr) + 12 L-valyl-tRNA(val) -> 579 ADP + GM2A + 579 Pi + 10 tRNA(ala) + 4 tRNA(arg) + 3 tRNA(asn) + 9 tRNA(asp) + 8 tRNA(cys) + 4 tRNA(gln) + 11 tRNA(glu) + 13 tRNA(gly) + 3 tRNA(his) + 12 tRNA(ile) + 28 tRNA(leu) + 11 tRNA(lys) + 4 tRNA(met) + 5 tRNA(phe) + 19 tRNA(pro) + 20 tRNA(ser) + 10 tRNA(thr) + 3 tRNA(trp) + 4 tRNA(tyr) + 12 tRNA(val) in the cytosol. HMR_5170, no gene assigned.
- 975 ATP + 28 glycyl-tRNA(gly) + 1300 H2O + 38 L-alanyl-tRNA(ala) + 23 L-arginyl-tRNA(arg) + 5 L-asparaginyl-tRNA(asn) + 14 L-aspartyl-tRNA(asp) + 6 L-cysteinyl-tRNA(cys) + 7 L-glutaminyl-tRNA(gln) + 15 L-glutamyl-tRNA(glu) + 10 L-histidyl-tRNA(his) + 6 L-isoleucyl-tRNA(ile) + 37 L-leucyl-tRNA(leu) + 14 L-lysyl-tRNA(lys) + 14 L-methionyl-tRNA(met) + 10 L-phenylalanyl-tRNA(phe) + 26 L-prolyl-tRNA(pro) + 25 L-seryl-tRNA(ser) + 10 L-threonyl-tRNA(thr) + 3 L-tryptophanyl-tRNA(trp) + 14 L-tyrosyl-tRNA(tyr) + 20 L-valyl-tRNA(val) -> 975 ADP + apocytochrome-C + 975 Pi + 38 tRNA(ala) + 23 tRNA(arg) + 5 tRNA(asn) + 14 tRNA(asp) + 6 tRNA(cys) + 7 tRNA(gln) + 15 tRNA(glu) + 28 tRNA(gly) + 10 tRNA(his) + 6 tRNA(ile) + 37 tRNA(leu) + 14 tRNA(lys) + 14 tRNA(met) + 10 tRNA(phe) + 26 tRNA(pro) + 25 tRNA(ser) + 10 tRNA(thr) + 3 tRNA(trp) + 14 tRNA(tyr) + 20 tRNA(val) in the cytosol. HMR_5171, no gene assigned.
- 1050 ATP + 18 glycyl-tRNA(gly) + 1400 H2O + 22 L-alanyl-tRNA(ala) + 12 L-arginyl-tRNA(arg) + 12 L-asparaginyl-tRNA(asn) + 26 L-aspartyl-tRNA(asp) + 6 L-cysteinyl-tRNA(cys) + 14 L-glutaminyl-tRNA(gln) + 15 L-glutamyl-tRNA(glu) + 9 L-histidyl-tRNA(his) + 12 L-isoleucyl-tRNA(ile) + 39 L-leucyl-tRNA(leu) + 18 L-lysyl-tRNA(lys) + 8 L-methionyl-tRNA(met) + 20 L-phenylalanyl-tRNA(phe) + 15 L-prolyl-tRNA(pro) + 31 L-seryl-tRNA(ser) + 25 L-threonyl-tRNA(thr) + 7 L-tryptophanyl-tRNA(trp) + 13 L-tyrosyl-tRNA(tyr) + 28 L-valyl-tRNA(val) -> 1050 ADP + glycogenin + 1050 Pi + 22 tRNA(ala) + 12 tRNA(arg) + 12 tRNA(asn) + 26 tRNA(asp) + 6 tRNA(cys) + 14 tRNA(gln) + 15 tRNA(glu) + 18 tRNA(gly) + 9 tRNA(his) + 12 tRNA(ile) + 39 tRNA(leu) + 18 tRNA(lys) + 8 tRNA(met) + 20 tRNA(phe) + 15 tRNA(pro) + 31 tRNA(ser) + 25 tRNA(thr) + 7 tRNA(trp) + 13 tRNA(tyr) + 28 tRNA(val) in the cytosol. HMR_5172, no gene assigned.
- 1404 ATP + 28 glycyl-tRNA(gly) + 1872 H2O + 31 L-alanyl-tRNA(ala) + 19 L-arginyl-tRNA(arg) + 19 L-asparaginyl-tRNA(asn) + 27 L-aspartyl-tRNA(asp) + 19 L-cysteinyl-tRNA(cys) + 16 L-glutaminyl-tRNA(gln) + 34 L-glutamyl-tRNA(glu) + 13 L-histidyl-tRNA(his) + 29 L-isoleucyl-tRNA(ile) + 47 L-leucyl-tRNA(leu) + 33 L-lysyl-tRNA(lys) + 15 L-methionyl-tRNA(met) + 22 L-phenylalanyl-tRNA(phe) + 20 L-prolyl-tRNA(pro) + 37 L-seryl-tRNA(ser) + 18 L-threonyl-tRNA(thr) + 14 L-tyrosyl-tRNA(tyr) + 27 L-valyl-tRNA(val) -> 1404 ADP + 1404 Pi + PPARA + 31 tRNA(ala) + 19 tRNA(arg) + 19 tRNA(asn) + 27 tRNA(asp) + 19 tRNA(cys) + 16 tRNA(gln) + 34 tRNA(glu) + 28 tRNA(gly) + 13 tRNA(his) + 29 tRNA(ile) + 47 tRNA(leu) + 33 tRNA(lys) + 15 tRNA(met) + 22 tRNA(phe) + 20 tRNA(pro) + 37 tRNA(ser) + 18 tRNA(thr) + 14 tRNA(tyr) + 27 tRNA(val) in the cytosol. HMR_5173, no gene assigned.
- 1425 ATP + 32 glycyl-tRNA(gly) + 1900 H2O + 34 L-alanyl-tRNA(ala) + 22 L-arginyl-tRNA(arg) + 20 L-asparaginyl-tRNA(asn) + 22 L-aspartyl-tRNA(asp) + 10 L-cysteinyl-tRNA(cys) + 13 L-glutaminyl-tRNA(gln) + 31 L-glutamyl-tRNA(glu) + 16 L-histidyl-tRNA(his) + 25 L-isoleucyl-tRNA(ile) + 38 L-leucyl-tRNA(leu) + 35 L-lysyl-tRNA(lys) + 7 L-methionyl-tRNA(met) + 21 L-phenylalanyl-tRNA(phe) + 20 L-prolyl-tRNA(pro) + 43 L-seryl-tRNA(ser) + 25 L-threonyl-tRNA(thr) + 9 L-tryptophanyl-tRNA(trp) + 17 L-tyrosyl-tRNA(tyr) + 35 L-valyl-tRNA(val) -> 1425 ADP + LPL + 1425 Pi + 34 tRNA(ala) + 22 tRNA(arg) + 20 tRNA(asn) + 22 tRNA(asp) + 10 tRNA(cys) + 13 tRNA(gln) + 31 tRNA(glu) + 32 tRNA(gly) + 16 tRNA(his) + 25 tRNA(ile) + 38 tRNA(leu) + 35 tRNA(lys) + 7 tRNA(met) + 21 tRNA(phe) + 20 tRNA(pro) + 43 tRNA(ser) + 25 tRNA(thr) + 17 tRNA(tyr) + 35 tRNA(val) + 9 tryptophan in the cytosol. HMR_5174, no gene assigned.
- 0.103448 alanine + 0.044335 arginine + 0.0279146 asparagine + 0.0591133 aspartate + 4.3 ATP + 0.0574713 cysteine + 0.101806 glutamate + 0.0328407 glutamine + 0.0213465 glycine + 4.3 H2O + 0.0262726 histidine + 0.0147783 isoleucine + 0.10509 leucine + 0.0985222 lysine + 0.0114943 methionine + 0.0574713 phenylalanine + 0.0394089 proline + 0.045977 serine + 0.047619 threonine + 0.00328407 tryptophan + 0.0311987 tyrosine + 0.0706076 valine -> 4.3 ADP + 0.001642 albumin + 4.3 Pi in the cytosol. newAlbumin, no gene assigned.

Subsystem: Protein assembly